SRR9275534.asm1 (Gibbons-Lab/2021_microbiome_course_data): Transport, Inner Membrane (part 2 of 2)
Organism: an organism or community that the file does not name
204 reactions and 69 genes.
The model file names no subsystems; reactions are grouped by the subsystem or pathway that their identifiers have in BiGG, VMH, KEGG or MetaCyc, so a group may be only a fragment of its pathway.

- ATP [cytosol] + H2O [cytosol] + 1,2-dioctadecanoyl-sn-glycerol 3-phosphate [cytosol] → ADP [cytosol] + H+ [cytosol] + 1,2-dioctadecanoyl-sn-glycerol 3-phosphate [periplasm] + Phosphate [cytosol]. Phosphatidate transport via ABC system (n-C18:0, periplasm), encoded by k141_206_54.
- ATP [cytosol] + H2O [cytosol] + 1,2-dioctadec-11-enoyl-sn-glycerol 3-phosphate [cytosol] → ADP [cytosol] + H+ [cytosol] + 1,2-dioctadec-11-enoyl-sn-glycerol 3-phosphate [periplasm] + Phosphate [cytosol]. Phosphatidate transport via ABC system (n-C18:1, periplasm), encoded by k141_206_54.
- ATP [cytosol] + H2O [cytosol] + Phosphatidylethanolamine (didodecanoyl, n-C12:0) [cytosol] → ADP [cytosol] + H+ [cytosol] + Phosphatidylethanolamine (didodecanoyl, n-C12:0) [periplasm] + Phosphate [cytosol]. Phosphatidylethanolamine transport via ABC system (n-C12:0, periplasm), encoded by k141_206_54.
- ATP [cytosol] + H2O [cytosol] + Phosphatidylethanolamine (ditetradecanoyl, n-C14:0) [cytosol] → ADP [cytosol] + H+ [cytosol] + Phosphatidylethanolamine (ditetradecanoyl, n-C14:0) [periplasm] + Phosphate [cytosol]. Phosphatidylethanolamine transport via ABC system (n-C14:0, periplasm), encoded by k141_206_54.
- ATP [cytosol] + H2O [cytosol] + Phosphatidylethanolamine (ditetradec-7-enoyl, n-C14:1) [cytosol] → ADP [cytosol] + H+ [cytosol] + Phosphatidylethanolamine (ditetradec-7-enoyl, n-C14:1) [periplasm] + Phosphate [cytosol]. Phosphatidylethanolamine transport via ABC system (n-C14:1, periplasm), encoded by k141_206_54.
- ATP [cytosol] + H2O [cytosol] + Phosphatidylethanolamine (dihexadecanoyl, n-C16:0) [cytosol] → ADP [cytosol] + H+ [cytosol] + Phosphatidylethanolamine (dihexadecanoyl, n-C16:0) [periplasm] + Phosphate [cytosol]. Phosphatidylethanolamine transport via ABC system (n-C16:0, periplasm), encoded by k141_206_54.
- ATP [cytosol] + H2O [cytosol] + Phosphatidylethanolamine (dihexadec-9enoyl, n-C16:1) [cytosol] → ADP [cytosol] + H+ [cytosol] + Phosphatidylethanolamine (dihexadec-9enoyl, n-C16:1) [periplasm] + Phosphate [cytosol]. Phosphatidylethanolamine transport via ABC system (n-C16:1, periplasm), encoded by k141_206_54.
- ATP [cytosol] + H2O [cytosol] + Phosphatidylethanolamine (dioctadecanoyl, n-C18:0) [cytosol] → ADP [cytosol] + H+ [cytosol] + Phosphatidylethanolamine (dioctadecanoyl, n-C18:0) [periplasm] + Phosphate [cytosol]. Phosphatidylethanolamine transport via ABC system (n-C18:0, periplasm), encoded by k141_206_54.
- ATP [cytosol] + H2O [cytosol] + Phosphatidylethanolamine (dioctadec-11-enoyl, n-C18:1) [cytosol] → ADP [cytosol] + H+ [cytosol] + Phosphatidylethanolamine (dioctadec-11-enoyl, n-C18:1) [periplasm] + Phosphate [cytosol]. Phosphatidylethanolamine transport via ABC system (n-C18:1, periplasm), encoded by k141_206_54.
- ATP [cytosol] + H2O [cytosol] + Phosphatidylglycerol (didodecanoyl, n-C12:0) [cytosol] → ADP [cytosol] + H+ [cytosol] + Phosphatidylglycerol (didodecanoyl, n-C12:0) [periplasm] + Phosphate [cytosol]. Phosphatidylglycerol transport via ABC system (n-C12:0, periplasm), encoded by k141_206_54.
- ATP [cytosol] + H2O [cytosol] + Phosphatidylglycerol (ditetradecanoyl, n-C14:0) [cytosol] → ADP [cytosol] + H+ [cytosol] + Phosphatidylglycerol (ditetradecanoyl, n-C14:0) [periplasm] + Phosphate [cytosol]. Phosphatidylglycerol transport via ABC system (n-C14:0, periplasm), encoded by k141_206_54.
- ATP [cytosol] + H2O [cytosol] + Phosphatidylglycerol (ditetradec-7-enoyl, n-C14:1) [cytosol] → ADP [cytosol] + H+ [cytosol] + Phosphatidylglycerol (ditetradec-7-enoyl, n-C14:1) [periplasm] + Phosphate [cytosol]. Phosphatidylglycerol transport via ABC system (n-C14:1, periplasm), encoded by k141_206_54.
- ATP [cytosol] + H2O [cytosol] + Phosphatidylglycerol (dihexadecanoyl, n-C16:0) [cytosol] → ADP [cytosol] + H+ [cytosol] + Phosphatidylglycerol (dihexadecanoyl, n-C16:0) [periplasm] + Phosphate [cytosol]. Phosphatidylglycerol transport via ABC system (n-C16:0, periplasm), encoded by k141_206_54.
- ATP [cytosol] + H2O [cytosol] + Phosphatidylglycerol (dihexadec-9-enoyl, n-C16:1) [cytosol] → ADP [cytosol] + H+ [cytosol] + Phosphatidylglycerol (dihexadec-9-enoyl, n-C16:1) [periplasm] + Phosphate [cytosol]. Phosphatidylglycerol transport via ABC system (n-C16:1, periplasm), encoded by k141_206_54.
- ATP [cytosol] + H2O [cytosol] + Phosphatidylglycerol (dioctadecanoyl, n-C18:0) [cytosol] → ADP [cytosol] + H+ [cytosol] + Phosphatidylglycerol (dioctadecanoyl, n-C18:0) [periplasm] + Phosphate [cytosol]. Phosphatidylglycerol transport via ABC system (n-C18:0, periplasm), encoded by k141_206_54.
- ATP [cytosol] + H2O [cytosol] + Phosphatidylglycerol (dioctadec-11-enoyl, n-C18:1) [cytosol] → ADP [cytosol] + H+ [cytosol] + Phosphatidylglycerol (dioctadec-11-enoyl, n-C18:1) [periplasm] + Phosphate [cytosol]. Phosphatidylglycerol transport via ABC system (n-C18:1, periplasm), encoded by k141_206_54.
- ATP [cytosol] + H2O [cytosol] + Phosphatidylglycerophosphate (didodecanoyl, n-C12:0) [cytosol] → ADP [cytosol] + H+ [cytosol] + Phosphatidylglycerophosphate (didodecanoyl, n-C12:0) [periplasm] + Phosphate [cytosol]. Phosphatidylglycerophosphate transport via ABC system (n-C12:0, periplasm), encoded by k141_206_54.
- ATP [cytosol] + H2O [cytosol] + Phosphatidylglycerophosphate (ditetradecanoyl, n-C14:0) [cytosol] → ADP [cytosol] + H+ [cytosol] + Phosphatidylglycerophosphate (ditetradecanoyl, n-C14:0) [periplasm] + Phosphate [cytosol]. Phosphatidylglycerophosphate transport via ABC system (n-C14:0, periplasm), encoded by k141_206_54.
- ATP [cytosol] + H2O [cytosol] + Phosphatidylglycerophosphate (ditetradec-7-enoyl, n-C14:1) [cytosol] → ADP [cytosol] + H+ [cytosol] + Phosphatidylglycerophosphate (ditetradec-7-enoyl, n-C14:1) [periplasm] + Phosphate [cytosol]. Phosphatidylglycerophosphate transport via ABC system (n-C14:1, periplasm), encoded by k141_206_54.
- ATP [cytosol] + H2O [cytosol] + Phosphatidylglycerophosphate (dihexadecanoyl, n-C16:0) [cytosol] → ADP [cytosol] + H+ [cytosol] + Phosphatidylglycerophosphate (dihexadecanoyl, n-C16:0) [periplasm] + Phosphate [cytosol]. Phosphatidylglycerophosphate transport via ABC system (n-C16:0, periplasm), encoded by k141_206_54.
- ATP [cytosol] + H2O [cytosol] + Phosphatidylglycerophosphate (dihexadec-9-enoyl, n-C16:1) [cytosol] → ADP [cytosol] + H+ [cytosol] + Phosphatidylglycerophosphate (dihexadec-9-enoyl, n-C16:1) [periplasm] + Phosphate [cytosol]. Phosphatidylglycerophosphate transport via ABC system (n-C16:1, periplasm), encoded by k141_206_54.
- ATP [cytosol] + H2O [cytosol] + Phosphatidylglycerophosphate (dioctadecanoyl, n-C18:0) [cytosol] → ADP [cytosol] + H+ [cytosol] + Phosphatidylglycerophosphate (dioctadecanoyl, n-C18:0) [periplasm] + Phosphate [cytosol]. Phosphatidylglycerophosphate transport via ABC system (n-C18:0, periplasm), encoded by k141_206_54.
- ATP [cytosol] + H2O [cytosol] + Phosphatidylglycerophosphate (dioctadec-11-enoyl, n-C18:1) [cytosol] → ADP [cytosol] + H+ [cytosol] + Phosphatidylglycerophosphate (dioctadec-11-enoyl, n-C18:1) [periplasm] + Phosphate [cytosol]. Phosphatidylglycerophosphate transport via ABC system (n-C18:1, periplasm), encoded by k141_206_54.
- 3 Sodium [periplasm] + Phosphate [periplasm] → 3 Sodium [cytosol] + Phosphate [cytosol]. Phosphate transport in via three Na+ symporter (periplasm), encoded by k141_286_14.
- H2O [cytosol] + Diphosphate [cytosol] → H+ [periplasm] + 2 Phosphate [cytosol]. Inorganic diphosphatase (one proton translocation) (periplasm) (EC 3.6.1.1), encoded by k141_206_92.
- ATP [cytosol] + H2O [cytosol] + L-Prolinylglycine [periplasm] → ADP [cytosol] + H+ [cytosol] + Phosphate [cytosol] + L-Prolinylglycine [cytosol]. L-Prolinylglycine (Pro-Gly) transport via ABC system (periplasm), no gene assigned.
- ATP [cytosol] + H2O [cytosol] + L-Proline [periplasm] → ADP [cytosol] + H+ [cytosol] + Phosphate [cytosol] + L-Proline [cytosol]. L-proline transport via ABC system (periplasm), encoded by k141_112_15 or k141_241_16 or k141_270_83.
- ATP [cytosol] + H2O [cytosol] + Putrescine [periplasm] → ADP [cytosol] + H+ [cytosol] + Phosphate [cytosol] + Putrescine [cytosol]. Putrescine transport via ABC system (periplasm) (EC 3.6.3.31), encoded by k141_280_85 or (k141_280_82 and k141_280_83) or (k141_280_83 and k141_280_85) or (k141_206_87 and k141_280_82 and k141_280_83) or (k141_206_87 and k141_280_83 and k141_280_84) or (k141_280_82 and k141_280_83 and k141_280_85) or (k141_280_83 and k141_280_84 and k141_280_85) or (k141_206_87 and k141_280_82 and k141_280_83 and k141_280_84) or (k141_280_82 and k141_280_83 and k141_280_84 and k141_280_85).
- H+ [periplasm] + Putrescine [periplasm] → H+ [cytosol] + Putrescine [cytosol]. Putrescine transport in via proton symport, encoded by k141_46_101.
- P-methyltoluene [periplasm] → P-methyltoluene [cytosol]. P methyltoluene passive diffusion, no gene assigned.
- 3 Hydroxypentanoic acid [periplasm] ⇌ 3 Hydroxypentanoic acid [cytosol]. R 3 Hydroxy acid transport diffusion C50   periplasm, no gene assigned.
- 3 hydroxyheptanoic acid [periplasm] ⇌ 3 hydroxyheptanoic acid [cytosol]. R 3 Hydroxy acid transport diffusion C70   periplasm, no gene assigned.
- 3 Hydroxy 5 phenylpentanoic acic [periplasm] ⇌ 3 Hydroxy 5 phenylpentanoic acic [cytosol]. R 3 Hydroxyphenyl acid transport diffusion C50   periplasm, no gene assigned.
- 3 Hydroxy 6 phenylhexanoic acid [periplasm] ⇌ 3 Hydroxy 6 phenylhexanoic acid [cytosol]. R 3 Hydroxyphenyl acid transport diffusion C60   periplasm, no gene assigned.
- 3 Hydroxy 7 phenylheptanoic acid [periplasm] ⇌ 3 Hydroxy 7 phenylheptanoic acid [cytosol]. R 3 Hydroxyphenyl acid transport diffusion C70   periplasm, no gene assigned.
- 3 Hydroxy 8 phenyloctanoic acid [periplasm] ⇌ 3 Hydroxy 8 phenyloctanoic acid [cytosol]. R 3 Hydroxyphenyl acid transport diffusion C80   periplasm, no gene assigned.
- ATP [cytosol] + H2O [cytosol] + D-Ribose [periplasm] → ADP [cytosol] + H+ [cytosol] + Phosphate [cytosol] + D-Ribose [cytosol]. D-ribose transport via ABC system (periplasm) (EC 3.6.3.17), encoded by k141_206_87 or k141_328_16 or k141_61_34.
- H+ [periplasm] + L-Rhamnose [periplasm] → H+ [cytosol] + L-Rhamnose [cytosol]. L-rhamnose transport via proton symport (periplasm), encoded by k141_112_3.
- ATP [cytosol] + H2O [cytosol] + Salmochelin-S4 [cytosol] → ADP [cytosol] + H+ [cytosol] + Phosphate [cytosol] + Salmochelin-S4 [periplasm]. Salmochelin S4 transport via ABC system periplasm, encoded by k141_125_16.
- Salmochelin-SX [periplasm] ⇌ Salmochelin-SX [cytosol]. Salmochelin SX facilitated transport periplasm, no gene assigned.
- ATP [cytosol] + H2O [cytosol] + Sulfite [periplasm] → ADP [cytosol] + H+ [cytosol] + Phosphate [cytosol] + Sulfite [cytosol]. Sulfite transport via ABC system (periplasm), encoded by k141_241_18.
- Sodium [periplasm] + Sulfate [periplasm] → Sodium [cytosol] + Sulfate [cytosol]. Sulfate transport via sodium symport, encoded by k141_190_94.
- Phosphoenolpyruvate [cytosol] + Sucrose [periplasm] → Pyruvate [cytosol] + Sucrose 6-phosphate [cytosol]. Sucrose transport via PEP:Pyr  (periplasm), encoded by k141_50_41.
- 3 H+ [periplasm] + D-tartrate [periplasm] → 3 H+ [cytosol] + D-tartrate [cytosol]. D-tartrate transport via proton symport (3 H) (periplasm), encoded by k141_65_35.
- H+ [periplasm] + Thymidine [periplasm] → H+ [cytosol] + Thymidine [cytosol]. Thymidine transport in via proton symport (periplasm), encoded by k141_190_86.
- ATP [cytosol] + H2O [cytosol] + L-Threonine [periplasm] → ADP [cytosol] + H+ [cytosol] + Phosphate [cytosol] + L-Threonine [cytosol]. L-threonine transport via ABC system (periplasm), encoded by k141_241_16 or (k141_190_90 and k141_241_16).
- 2 4 6 Trinitrotoluene [periplasm] → 2 4 6 Trinitrotoluene [cytosol]. Trinitrotoluene transport via diffusion  periplasm to cytosol  irreversible, no gene assigned.
- Toluene [periplasm] → Toluene [cytosol]. Toluene transport via diffusion, no gene assigned.
- Phosphoenolpyruvate [cytosol] + Trehalose [periplasm] → Pyruvate [cytosol] + Alpha,alpha'-Trehalose 6-phosphate [cytosol]. Trehalose transport via PEP:Pyr PTS (periplasm) (EC 2.7.1.69), encoded by k141_50_41.
- H+ [periplasm] + Tetracycline [periplasm] → H+ [cytosol] + Tetracycline [cytosol]. Tetracycline transport, no gene assigned.
- Urea [periplasm] ⇌ Urea [cytosol]. Urea transport via facilitate diffusion (periplasm), encoded by k141_181_104.
- H+ [periplasm] + Uridine [periplasm] → H+ [cytosol] + Uridine [cytosol]. Uridine transport in via proton symport (periplasm), encoded by k141_190_86.
- ATP [cytosol] + H2O [cytosol] + L-Valine [periplasm] → ADP [cytosol] + H+ [cytosol] + Phosphate [cytosol] + L-Valine [cytosol]. L-valine transport via ABC system (periplasm), encoded by k141_112_15 or k141_241_16 or k141_296_88 or (k141_190_90 and k141_241_16) or (k141_241_16 and k141_90_9).
- H+ [periplasm] + Xanthosine [periplasm] → H+ [cytosol] + Xanthosine [cytosol]. Xanthosine transport via proton symport (periplasm), encoded by k141_190_86.
- ATP [cytosol] + H2O [cytosol] + D-Xylose [periplasm] → ADP [cytosol] + H+ [cytosol] + Phosphate [cytosol] + D-Xylose [cytosol]. D-xylose transport via ABC system (periplasm), encoded by k141_267_2 or (k141_267_2 and k141_296_88).
- H+ [periplasm] + D-Xylose [periplasm] → H+ [cytosol] + D-Xylose [cytosol]. D-xylose transport in via proton symport (periplasm), encoded by k141_104_24 or k141_123_2 or k141_245_68.
- 4-Hydroxybenzoate [cytosol] + H+ [periplasm] → 4-Hydroxybenzoate [periplasm] + H+ [cytosol]. 4-hydroxybenzoate transport out via antiporter, encoded by k141_14_7.
- 4-Hydroxybenzoate [periplasm] + H+ [periplasm] → 4-Hydroxybenzoate [cytosol] + H+ [cytosol]. UHBZ1t LPAREN pp RPAREN, no gene assigned.
- ATP [cytosol] + H2O [cytosol] + (2R,4S)-2-methyl-2,3,3,4-tetrahydroxytetrahydrofuran [periplasm] → ADP [cytosol] + H+ [cytosol] + (2R,4S)-2-methyl-2,3,3,4-tetrahydroxytetrahydrofuran [cytosol] + Phosphate [cytosol]. Autoinducer-2 ABC transporter, encoded by k141_328_16.
- (2R,4S)-2-methyl-2,3,3,4-tetrahydroxytetrahydrofuran [cytosol] → (2R,4S)-2-methyl-2,3,3,4-tetrahydroxytetrahydrofuran [periplasm]. Quorum signal AI-2 exporter, no gene assigned.
- Arsenate [periplasm] + H+ [periplasm] → Arsenate [cytosol] + H+ [cytosol]. Arsenate reversible transport via symport (periplasm), encoded by k141_280_52.
- Arsenate [cytosol] + Sodium [periplasm] → Arsenate [periplasm] + Sodium [cytosol]. Arsenate transporter via sodium antiport (periplasm), no gene assigned.
- Cadmium [cytosol] + H+ [periplasm] + Potassium [periplasm] → Cadmium [periplasm] + H+ [cytosol] + Potassium [cytosol]. Cadmium (Cd+2) transport out via proton antiport (periplasm), encoded by k141_190_157 or (k141_14_15 and k141_190_157).
- Potassium [cytosol] + Ammonium [periplasm] → Potassium [periplasm] + Ammonium [cytosol]. Ammonium transport out via K+ antiport (periplasm), encoded by k141_317_27.
- Co2+ [cytosol] + H+ [periplasm] + Potassium [periplasm] → Co2+ [periplasm] + H+ [cytosol] + Potassium [cytosol]. Cobalt transport out via proton antiporter (periplasm), encoded by k141_190_157 or (k141_14_15 and k141_190_157).
- Fe2+ [cytosol] + H+ [periplasm] + Potassium [periplasm] → Fe2+ [periplasm] + H+ [cytosol] + Potassium [cytosol]. Iron(II) transport out via antiport (periplasm), encoded by k141_190_157 or (k141_14_15 and k141_190_157).
- Fe2+ [periplasm] + GTP [cytosol] + H2O [cytosol] → Fe2+ [cytosol] + GDP [cytosol] + H+ [cytosol] + Phosphate [cytosol]. Iron (II) transport via ABC system (GTP) (periplasm), encoded by k141_35_9.
- ATP [cytosol] + H2O [cytosol] + Potassium [periplasm] → ADP [cytosol] + H+ [periplasm] + Potassium [cytosol] + Phosphate [cytosol]. H+/K+ gastric/non-gastric P-ATPase and ABC ATPase (periplasm) (EC 3.6.3.10, 3.6.3.12), encoded by k141_18_10 and k141_18_8 and k141_18_9.
- H+ [periplasm] + Potassium [periplasm] + Nickel [cytosol] → H+ [cytosol] + Potassium [cytosol] + Nickel [periplasm]. Nickel transport out via antiport (periplasm), encoded by k141_190_157 or (k141_14_15 and k141_190_157).
- H+ [periplasm] + Potassium [periplasm] + Zinc [cytosol] → H+ [cytosol] + Potassium [cytosol] + Zinc [periplasm]. Zinc transport out via antiport (periplasm), encoded by k141_190_157 or (k141_14_15 and k141_190_157).
- ATP [cytosol] + D-Carnitine [periplasm] + H2O [cytosol] → ADP [cytosol] + D-Carnitine [cytosol] + H+ [cytosol] + Phosphate [cytosol]. D-carnitine transport via ABC system (periplasm), encoded by k141_270_83.
- D-Carnitine [cytosol] + L-Carnitine [periplasm] → D-Carnitine [periplasm] + L-Carnitine [cytosol]. L-carnitine/D-carnitine antiporter (periplasm), no gene assigned.
- ATP [cytosol] + Chromate [periplasm] + H2O [cytosol] → ADP [cytosol] + Chromate [cytosol] + H+ [cytosol] + Phosphate [cytosol]. Chromate transport via ABC system (periplasm), encoded by k141_241_18.
- Chromate [cytosol] + H+ [periplasm] → Chromate [periplasm] + H+ [cytosol]. Chromate transport out via proton antiport (cytoplasm to periplasm), encoded by k141_260_62 or (k141_134_27 and k141_260_63).
- ATP [cytosol] + L-Cysteine [cytosol] + H2O [cytosol] → ADP [cytosol] + L-Cysteine [periplasm] + H+ [cytosol] + Phosphate [cytosol]. L-cysteine export via ABC system (cytoplasm to periplasm) (EC 3.6.3.21), encoded by k141_206_54 or k141_65_39 or k141_83_15.
- ATP [cytosol] + L-Cysteine [periplasm] + H2O [cytosol] → ADP [cytosol] + L-Cysteine [cytosol] + H+ [cytosol] + Phosphate [cytosol]. L-cysteine uptake via ABC system (periplasm) (EC 3.6.3.21), encoded by k141_241_18 or k141_246_20.
- D Arabinose [periplasm] + H+ [periplasm] → D Arabinose [cytosol] + H+ [cytosol]. D-arabinose transport via proton symport (periplasm), encoded by k141_245_68.
- D Arabinose [cytosol] + H+ [periplasm] → D Arabinose [periplasm] + H+ [cytosol]. D-arabinose transport via proton antiport (periplasm), no gene assigned.
- ATP [cytosol] + Glycine betaine [periplasm] + H2O [cytosol] → ADP [cytosol] + Glycine betaine [cytosol] + H+ [cytosol] + Phosphate [cytosol]. Glycine betaine transport via ABC system (periplasm), encoded by k141_270_83.
- Glycine betaine [cytosol] + H+ [periplasm] → Glycine betaine [periplasm] + H+ [cytosol]. Glycine betaine transport via proton antiport (periplasm), no gene assigned.
- Glycine [periplasm] + Sodium [periplasm] → Glycine [cytosol] + Sodium [cytosol]. Glycine transport in via sodium symport (periplasm), encoded by k141_296_57.
- Glycine [cytosol] ⇌ Glycine [periplasm]. Glycine transport via facillitated diffusion, encoded by k141_181_104.
- Guanosine [periplasm] + H+ [periplasm] → Guanosine [cytosol] + H+ [cytosol]. Guanosine transport in via proton symport (periplasm), encoded by k141_190_86.
- Guanosine [cytosol] + H+ [periplasm] → Guanosine [periplasm] + H+ [cytosol]. Guanosine transport out via proton antiport (periplasm), encoded by k141_296_11.
- H+ [periplasm] + Inosine [periplasm] → H+ [cytosol] + Inosine [cytosol]. Inosine transport in via proton symport (periplasm), encoded by k141_190_86.
- H+ [periplasm] + Inosine [cytosol] → H+ [cytosol] + Inosine [periplasm]. Inosine transport out via proton antiport (perisplasm), encoded by k141_296_11.
- ATP [cytosol] + H2O [cytosol] + L-Lysine [periplasm] → ADP [cytosol] + H+ [cytosol] + L-Lysine [cytosol] + Phosphate [cytosol]. L-lysine transport via ABC system (periplasm) (EC 3.6.3.21), encoded by k141_112_15 or k141_206_87 or k141_328_99 or k141_79_7.
- H+ [periplasm] + L-Lysine [cytosol] → H+ [cytosol] + L-Lysine [periplasm]. L-lysine transport out via proton antiport (cytoplasm to periplasm), encoded by k141_122_14.
- Manganese [cytosol] → Manganese [periplasm]. Manganese transport in via permease (no H+), encoded by k141_201_140.
- H+ [periplasm] + Manganese [periplasm] → H+ [cytosol] + Manganese [cytosol]. Manganese (Mn+2) transport in via proton symport (periplasm), encoded by k141_238_70 or k141_247_2.
- ATP [cytosol] + H2O [cytosol] + Protoheme [periplasm] → ADP [cytosol] + H+ [cytosol] + Protoheme [cytosol] + Phosphate [cytosol]. Protoheme transport via ABC system  periplasm to cytosol, encoded by k141_126_22 and k141_61_56.
- ATP [cytosol] + H2O [cytosol] + Protoheme [cytosol] → ADP [cytosol] + H+ [cytosol] + Protoheme [periplasm] + Phosphate [cytosol]. Protoheme transport via ABC system (periplasm) (EC 3.6.3.41), encoded by k141_296_88.
- ATP [cytosol] + H2O [cytosol] + Spermidine [periplasm] → ADP [cytosol] + H+ [cytosol] + Phosphate [cytosol] + Spermidine [cytosol]. Spermidine transport via ABC system (periplasm) (EC 3.6.3.31), encoded by k141_280_85 or (k141_280_83 and k141_280_85) or (k141_280_83 and k141_280_84 and k141_280_85).
- H+ [periplasm] + Spermidine [cytosol] → H+ [cytosol] + Spermidine [periplasm]. Spermidine transport out via proton antiport (periplasm), no gene assigned.